Cell wall biosynthesis in Escherichia coli O103H25 str NIPH 11060424
Subsystem of AGORA2 Escherichia coli O103H25 str NIPH 11060424, a genome-scale metabolic model of Escherichia coli O103H25 str NIPH 11060424, version 2.01. It holds 39 reactions and 37 genes.

1. R07384
   CMP + 2 H+ + Plasmenylethanolamine ⇌ 1-Alkenyl-2-acylglycerol + CDP-ethanolamine(1-)  (cytosol)
   Genes: M3E_RS0100395 or WP_000964134.1

2. Ethanolamine ammonia-lyase, EC 4.3.1.7
   Ethanolamine → Acetaldehyde + Ammonium  (cytosol)
   Genes: (WP_000769961.1 or M3E_RS0113705) or (M3E_RS0113700 or WP_000372313.1) or (WP_000423729.1 or M3E_RS0105975)

3. Ethanolamine phosphorylase, EC 4.99.1.-
   Ethanolamine + phosphate → (2-Aminoethyl)phosphonate + Hydrogen peroxide  (cytosol)
   Genes: M3E_RS0119095

4. glucosamine-1-phosphate N-acetyltransferase, EC 2.3.1.157
   Acetyl-CoA + D-Glucosamine 1-phosphate → N-Acetyl-D-glucosamine 1-phosphate + CoA + H+  (cytosol)
   Genes: 1101440.4.4076_5_4.peg

5. glutamine synthetase (uaaAgld), EC 6.3.1.2
   ATP + Ammonium + Undecaprenyl-diphospho-N-acetylmuramoyl-(N-acetylglucosamine)-L-alanyl-D-glutamyl-L-lysyl-D-alanyl-D-alanine → ADP + H+ + phosphate + Undecaprenyl-diphospho-N-acetylmuramoyl-(N-acetylglucosamine)-L-alanyl-D-glutaminyl-L-lysyl-D-alanyl-D-alanine  (cytosol)
   Genes: M3E_RS0120090

6. 3-hydroxybutyryl-CoA dehydrogenase, EC 1.1.1.157
   3-hydroxyadipyl-CoA + NAD+ → 2 H+ + NADH + 3-Oxoadipyl-CoA  (cytosol)

7. Hexadecanoyl(palmitoyl)-glycerol-3-phosphate O-acyltransferase
   Glycerol 3-phosphate + fa6coa,Iso-C16:0 CoA Isohexadecanoyl-CoA ⇌ 1-hexadecanoyl-sn-glycerol 3-phosphate + CoA  (cytosol)
   Genes: (M3E_RS0122550 or WP_001272796.1) or (M3E_RS0117275 and M3E_RS0105695)

8. phosphoglucosamine mutase, EC 5.4.2.10
   D-Glucosamine 1-phosphate ⇌ D-Glucosamine 6-phosphate  (cytosol)
   Genes: 1101440.4.3564_3.peg

9. Stearoyl-glycerol-3-phosphate O-acyltransferase
   Glycerol 3-phosphate + Stearoyl-CoA (n-C18:0CoA) → 1-octadecanoyl-sn-glycerol 3-phosphate + CoA  (cytosol)
   Genes: (M3E_RS0122550 or WP_001272796.1) or (M3E_RS0105695 and M3E_RS0117275)

10. Tetradecanoyl-CoA(myristoyl)-glycerol-3-phosphate O-acyltransferase
   Glycerol 3-phosphate + Tetradecanoyl-CoA (n-C14:0CoA) ⇌ 1-tetradecanoyl-sn-glycerol 3-phosphate + CoA  (cytosol)
   Genes: (WP_001272796.1 or M3E_RS0122550) or (M3E_RS0105695 and M3E_RS0117275)

11. dTDP-4-amino-4,6-dideoxy-D-glucose transaminase, EC 2.6.1.59
   dTDP-4-dehydro-6-deoxy-alpha-D-glucose(2-) + L-glutamate → 2-Oxoglutarate + dTDP-4-amino-4,6-dideoxy-D-galactose  (cytosol)
   Genes: M3E_RS0120530

12. dTDP-4-amino-4,6-dideoxy-D-glucose acetyltransferase, EC 2.3.1.210
   Acetyl-CoA + dTDP-4-amino-4,6-dideoxy-D-galactose → CoA + dTDP-4-acetamido-4,6-dideoxy-D-galactose + H+  (cytosol)
   Genes: M3E_RS0120535

13. DTDP-4-Dehydrorhamnose 3, 5-Epimerase, EC 5.1.3.13
   dTDP-4-dehydro-6-deoxy-alpha-D-glucose(2-) → dTDP-4-dehydro-6-deoxy-L-mannose(2-)  (cytosol)

14. myristoyl-lipoteichoic acid synthesis (n=24), linked, N-acetylglucosamine substituted, EC 2.7.8.-
   Myristoyllipoteichoic acid (n=24), linked, unsubstituted + 24 UDP-N-acetyl-alpha-D-glucosamine(2-) ⇌ 24 H+ + Myristoyllipoteichoic acid (n=24), linked, N-acetyl-D-glucosamine + 24 UDP  (cytosol)
   Genes: M3E_RS0120565

15. palmitoyl-lipoteichoic acid synthesis (n=24), linked, N-acetylglucosamine substituted, EC 2.7.8.-
   Palmitoyllipoteichoic acid (n=24), linked, unsubstituted + 24 UDP-N-acetyl-alpha-D-glucosamine(2-) ⇌ 24 H+ + Palmitoyllipoteichoic acid (n=24), linked, N-acetyl-D-glucosamine + 24 UDP  (cytosol)
   Genes: M3E_RS0120565

16. stearoyl-lipoteichoic acid synthesis (n=24), linked, N-acetylglucosamine substituted, EC 2.7.8.-
   Stearoyllipoteichoic acid (n=24), linked, unsubstituted + 24 UDP-N-acetyl-alpha-D-glucosamine(2-) ⇌ 24 H+ + Stearoyllipoteichoic acid (n=24), linked, N-acetyl-D-glucosamine + 24 UDP  (cytosol)
   Genes: M3E_RS0120565

17. anteisopentadecanoyl-lipoteichoic acid synthesis (n=24), linked, N-acetylglucosamine substituted, EC 2.7.8.-
   Anteisopentadecanoyllipoteichoic acid (n=24), linked, unsubstituted + 24 UDP-N-acetyl-alpha-D-glucosamine(2-) ⇌ Anteisopentadecanoyllipoteichoic acid (n=24), linked, N-acetyl-D-glucosamine + 24 H+ + 24 UDP  (cytosol)
   Genes: M3E_RS0120565

18. anteisoheptadecanoyl-lipoteichoic acid synthesis (n=24), linked, N-acetylglucosamine substituted, EC 2.7.8.-
   Anteisoheptadecanoyllipoteichoic acid (n=24), linked, unsubstituted + 24 UDP-N-acetyl-alpha-D-glucosamine(2-) ⇌ Anteisoheptadecanoyllipoteichoic acid (n=24), linked, N-acetyl-D-glucosamine + 24 H+ + 24 UDP  (cytosol)
   Genes: M3E_RS0120565

19. isotetradecanoyl-lipoteichoic acid synthesis (n=24), linked, N-acetylglucosamine substituted, EC 2.7.8.-
   Isotetradecanoyllipoteichoic acid (n=24), linked, unsubstituted + 24 UDP-N-acetyl-alpha-D-glucosamine(2-) ⇌ 24 H+ + Isotetradecanoyllipoteichoic acid (n=24), linked, N-acetyl-D-glucosamine + 24 UDP  (cytosol)
   Genes: M3E_RS0120565

20. isopentadecanoyl-lipoteichoic acid synthesis (n=24), linked, N-acetylglucosamine substituted, EC 2.7.8.-
   Isopentadecanoyllipoteichoic acid (n=24), linked, unsubstituted + 24 UDP-N-acetyl-alpha-D-glucosamine(2-) ⇌ 24 H+ + Isopentadecanoyllipoteichoic acid (n=24), linked, N-acetyl-D-glucosamine + 24 UDP  (cytosol)
   Genes: M3E_RS0120565

21. isohexadecanoyl-lipoteichoic acid synthesis (n=24), linked, N-acetylglucosamine substituted, EC 2.7.8.-
   Isohexadecanoyllipoteichoic acid (n=24), linked, unsubstituted + 24 UDP-N-acetyl-alpha-D-glucosamine(2-) ⇌ 24 H+ + Isohexadecanoyllipoteichoic acid (n=24), linked, N-acetyl-D-glucosamine + 24 UDP  (cytosol)
   Genes: M3E_RS0120565

22. isoheptadecanoyl-lipoteichoic acid synthesis (n=24), linked, N-acetylglucosamine substituted, EC 2.7.8.-
   Isoheptadecanoyllipoteichoic acid (n=24), linked, unsubstituted + 24 UDP-N-acetyl-alpha-D-glucosamine(2-) ⇌ 24 H+ + Isoheptadecanoyllipoteichoic acid (n=24), linked, N-acetyl-D-glucosamine + 24 UDP  (cytosol)
   Genes: M3E_RS0120565

23. UDP-N-acetylenolpyruvoylglucosamine reductase, EC 1.1.1.158
   H+ + NADPH + UDP-N-acetyl-3-O-(1-carboxyvinyl)-D-glucosamine → NADP+ + UDP-N-acetylmuramate  (cytosol)
   Genes: WP_001016695.1 or M3E_RS0122215

24. UDP-N-acetylmuramoyl-L-alanine synthetase, EC 6.3.2.8
   L-alanine + ATP + UDP-N-acetylmuramate → ADP + H+ + phosphate + UDP-N-acetylmuramoyl-L-alanine  (cytosol)
   Genes: M3E_RS0100415 or (WP_000044866.1 or WP_000919231.1)

25. UDP-N-acetylmuramoyl-L-alanyl-D-glutamate synthetase, EC 6.3.2.9
   ATP + D-Glutamate + UDP-N-acetylmuramoyl-L-alanine → ADP + H+ + phosphate + UDP-N-acetylmuramoyl-L-alanyl-D-glutamate  (cytosol)
   Genes: M3E_RS0100400

26. UDP-N-acetylmuramoyl-L-alanyl-D-glutamate:L-lysine ligase
   ATP + L-lysine + UDP-N-acetylmuramoyl-L-alanyl-D-glutamate ⇌ ADP + H+ + phosphate + UDP-N-acetylmuramoyl-L-alanyl-alpha-D-glutamyl-L-lysine  (cytosol)
   Genes: WP_024199483.1 or M3E_RS0116205

27. UDP-N-acetylmuramoyl-L-alanyl-D-glutamyl-meso-2,6-diaminopimelate synthetase, EC 6.3.2.13
   meso-2,6-Diaminoheptanedioate + ATP + UDP-N-acetylmuramoyl-L-alanyl-D-glutamate → ADP + H+ + phosphate + UDP-N-acetylmuramoyl-L-alanyl-D-gamma-glutamyl-meso-2,6-diaminopimelate  (cytosol)
   Genes: M3E_RS0100385

28. UDP-N-acetylmuramoyl-L-alanyl-D-glutamyl-meso-2,6-diaminopimeloyl-D-alanyl-D-alanine synthetase, EC 6.3.2.15
   D-Alanyl-D-alanine + ATP + UDP-N-acetylmuramoyl-L-alanyl-D-gamma-glutamyl-meso-2,6-diaminopimelate → ADP + H+ + phosphate + UDP-N-acetylmuramoyl-L-alanyl-D-glutamyl-meso-2,6-diaminopimeloyl-D-alanyl-D-alanine  (cytosol)

29. phospho-N-acetylmuramoyl-pentapeptide-transferase (meso-2,6-diaminopimelate), EC 2.7.8.13
   Undecaprenyl phosphate + UDP-N-acetylmuramoyl-L-alanyl-D-glutamyl-meso-2,6-diaminopimeloyl-D-alanyl-D-alanine → Undecaprenyl-diphospho-N-acetylmuramoyl-L-alanyl-D-glutamyl-meso-2,6-diaminopimeloyl-D-alanyl-D-alanine + UMP  (cytosol)
   Genes: WP_000964134.1 or M3E_RS0100395

30. UDP-N-acetylglucosamine-N-acetylmuramyl-(pentapeptide)pyrophosphoryl-undecaprenol N-acetylglucosamine transferase, EC 2.4.1.227
   UDP-N-acetyl-alpha-D-glucosamine(2-) + Undecaprenyl-diphospho-N-acetylmuramoyl-L-alanyl-D-glutamyl-meso-2,6-diaminopimeloyl-D-alanyl-D-alanine → H+ + Undecaprenyl-diphospho-N-acetylmuramoyl-(N-acetylglucosamine)-L-ala-D-glu-meso-2,6-diaminopimeloyl-D-ala-D-ala + UDP  (cytosol)
   Genes: M3E_RS0100410 or WP_000016566.1

31. glutamine synthetase (uaagmda), EC 6.3.1.2
   ATP + Ammonium + Undecaprenyl-diphospho-N-acetylmuramoyl-(N-acetylglucosamine)-L-ala-D-glu-meso-2,6-diaminopimeloyl-D-ala-D-ala → ADP + H+ + phosphate + Undecaprenyl-diphospho-N-acetylmuramoyl-(N-acetylglucosamine)-L-alanyl-D-glutaminyl-meso-2,6-diaminopimeloyl-D-alanyl-D-alanine  (cytosol)
   Genes: M3E_RS0120090

32. Peptidoglycan subunit synthesis
   Peptidoglycan polymer (n-1 subunits) + H+ + Undecaprenyl-diphospho-N-acetylmuramoyl-(N-acetylglucosamine)-L-ala-D-glu-meso-2,6-diaminopimeloyl-D-ala-D-ala → Peptidoglycan polymer (n subunits) + CO2 + Undecaprenyl diphosphate  (cytosol)
   Genes: M3E_RS0100705 or M3E_RS0119230

33. undecaprenyl-diphosphatase, EC 3.6.1.27
   H2O + Undecaprenyl diphosphate → H+ + phosphate + Undecaprenyl phosphate  (cytosol)
   Genes: M3E_RS0117265 or WP_001305111.1 or WP_000892317.1

34. UDP-N-acetylglucosamine:undecaprenylphosphate N-acetylglucosamine -1-phosphate transferase, EC 2.7.8.33
   UDP-N-acetyl-alpha-D-glucosamine(2-) + Undecaprenyl phosphate → UMP + Undecaprenyl diphospho N-acetyl-glucosamine  (cytosol)
   Genes: M3E_RS0120565

35. phospho-N-acetylmuramoyl-pentapeptide-transferase (gamma-glutamate), EC 2.7.8.13
   UDP-N-acetylmuramoyl-L-alanyl-gamma-D-glutamyl-L-lysyl-D-alanyl-D-alanine + Undecaprenyl phosphate → Undecaprenyl-diphospho-N-acetylmuramoyl-L-alanyl-gamma-D-glutamyl-L-lysyl-D-alanyl-D-alanine + UMP  (cytosol)
   Genes: M3E_RS0100395 or WP_000964134.1

36. UDP-N-acetylglucosamine-N-acetylmuramyl-(pentapeptide)pyrophosphoryl-undecaprenol N-acetylglucosamine transferase, EC 2.4.1.227
   Undecaprenyl-diphospho-N-acetylmuramoyl-L-alanyl-gamma-D-glutamyl-L-lysyl-D-alanyl-D-alanine + UDP-N-acetyl-alpha-D-glucosamine(2-) → H+ + Undecaprenyl-diphospho-N-acetylmuramoyl-(N-acetylglucosamine)-L-alanyl-gamma-D-glutamyl-L-lysyl-D-alanyl-D-alanine + UDP  (cytosol)
   Genes: WP_000016566.1 or M3E_RS0100410

37. glutamine synthetase (uaaGgla), EC 6.3.1.2
   ATP + Ammonium + Undecaprenyl-diphospho-N-acetylmuramoyl-(N-acetylglucosamine)-L-alanyl-gamma-D-glutamyl-L-lysyl-D-alanyl-D-alanine → ADP + H+ + phosphate + Undecaprenyl-diphospho-N-acetylmuramoyl-(N-acetylglucosamine)-L-alanyl-D-isoglutaminyl-L-lysyl-D-alanyl-D-alanine  (cytosol)
   Genes: M3E_RS0120090

38. Undecaprenyl diphosphate synthase, EC 2.5.1.31
   Farnesyl diphosphate + 8 Isopentenyl diphosphate → 8 Diphosphate + Undecaprenyl diphosphate  (cytosol)
   Genes: M3E_RS0100820

39. URFGTT, EC 2.1.1.-
   2-Octaprenyl-6-methoxy-1,4-benzoquinone + S-Adenosyl-L-methionine → 2-Octaprenyl-3-methyl-6-methoxy-1,4-benzoquinone + S-Adenosyl-L-homocysteine + H+  (cytosol)
   Genes: 1101440.4.3976_13.peg

Genes: M3E_RS0120565, WP_024199483.1, M3E_RS0116205, M3E_RS0100395, WP_000964134.1, WP_000769961.1, M3E_RS0113705, M3E_RS0113700, WP_000372313.1, WP_000423729.1, M3E_RS0105975, M3E_RS0119095, 1101440.4.4076_5_4.peg, M3E_RS0120090, M3E_RS0122550, WP_001272796.1, M3E_RS0117275, M3E_RS0105695, M3E_RS0100705, M3E_RS0119230, 1101440.4.3564_3.peg, M3E_RS0120535, M3E_RS0120530, M3E_RS0100385, WP_000016566.1, M3E_RS0100410, M3E_RS0100400, M3E_RS0100415, WP_000044866.1, WP_000919231.1, WP_001016695.1, M3E_RS0122215, M3E_RS0117265, WP_001305111.1, WP_000892317.1, M3E_RS0100820, 1101440.4.3976_13.peg